Cardiolipin Biosynthesis CL(15:0/15:0/i-19:0/25:0) (SMP0279006)

Organism: Mus musculus
Category: Metabolite Pathway / Metabolic

Description:
Cardiolipin (CL) is an important component of the inner mitochondrial membrane where it constitutes about 20% of the total lipid composition. It is essential for the optimal function of numerous enzymes that are involved in mitochondrial energy metabolism (Wikipedia). Cardiolipin biosynthesis occurs mainly in the mitochondria, but there also exists an alternative synthesis route for CDP-diacylglycerol that takes place in the endoplasmic reticulum. This second route may supplement this pathway. All membrane-localized enzymes are coloured dark green in the image. First, dihydroxyacetone phosphate (or glycerone phosphate) from glycolysis is used by the cytosolic enzyme glycerol-3-phosphate dehydrogenase [NAD(+)] to synthesize sn-glycerol 3-phosphate. Second, the mitochondrial outer membrane enzyme glycerol-3-phosphate acyltransferase esterifies an acyl-group to the sn-1 position of sn-glycerol 3-phosphate to form 1-acyl-sn-glycerol 3-phosphate (lysophosphatidic acid or LPA). Third, the enzyme 1-acyl-sn-glycerol-3-phosphate acyltransferase converts LPA into phosphatidic acid (PA or 1,2-diacyl-sn-glycerol 3-phosphate) by esterifying an acyl-group to the sn-2 position of the glycerol backbone. PA is then transferred to the inner mitochondrial membrane to continue cardiolipin synthesis. Fourth, magnesium-dependent phosphatidate cytidylyltransferase catalyzes the conversion of PA into CDP-diacylglycerol. Fifth, CDP-diacylglycerol--glycerol-3-phosphate 3-phosphatidyltransferase synthesizes phosphatidylglycerophosphate (PGP). Sixth, phosphatidylglycerophosphatase and protein-tyrosine phosphatase dephosphorylates PGP to form phosphatidylglycerol (PG). Last, cardiolipin synthase catalyzes the synthesis of cardiolipin by transferring a phosphatidyl group from a second CDP-diacylglycerol to PG. It requires a divalent metal cation cofactor.

References:
PMID 3027100, PMID 3755721, PMID 3015943, PMID 1721057, PMID 16682971, PMID 16141072